Exopolysaccharide biosynthesis - Azoarcus sp. DN11
KEGG pathway azd00543
Organism: Azoarcus sp. DN11 (Prokaryotes > Bacteria > Betaproteobacteria > Azoarcus)
The steps and any description are KEGG's general ones. This genome's genes are matched to them by orthology.
Class: Metabolism > Glycan biosynthesis and metabolism

[Genes]
* pgaC (CDA09_22335): poly-beta-1,6 N-acetyl-D-glucosamine synthase [K11936; EC 2.4.1.-]
* pgaD (CDA09_22330): poly-beta-1,6-N-acetyl-D-glucosamine biosynthesis protein PgaD [K11937]
* cysE (CDA09_14980): serine O-acetyltransferase [K00640; EC 2.3.1.30]
